Taurine and hypotaurine metabolism - Salmonella enterica subsp. enterica serovar Paratyphi C
KEGG pathway sei00430
Organism: Salmonella enterica subsp. enterica serovar Paratyphi C (Prokaryotes > Bacteria > Enterobacteria > Salmonella)
Derived from the reference map by orthology, which does not show that the pathway is active here.
Class: Metabolism > Metabolism of other amino acids

[Phosphate acetyltransferase-acetate kinase pathway, acetyl-CoA => acetate (module M00579, complete in this genome)]
1) Acetyl-CoA <=> Acetyl phosphate. Acetyl-CoA + Orthophosphate <=> CoA + Acetyl phosphate (R00230, EC 2.3.1.8). Catalysed by phosphate acetyltransferase: pta (SPC_1369).
2) Acetyl phosphate <=> Acetate. ATP + Acetate <=> ADP + Acetyl phosphate (R00315, EC 2.7.2.1). Catalysed by acetate kinase: ackA (SPC_1370).

[Further reactions]
  Taurine => 5-L-Glutamyl-taurine. (5-L-Glutamyl)-peptide + Taurine <=> Peptide + 5-L-Glutamyl-taurine (R01687, EC 2.3.2.2). Catalysed by gamma-glutamyltranspeptidase / glutathione hydrolase: ggt (SPC_3619).

[Modules complete in this genome]
  Phosphate acetyltransferase-acetate kinase pathway, acetyl-CoA => acetate (M00579)
